Biotin metabolism in Parabacteroides merdae ATCC 43184
Subsystem of . (ModelSEED/MicrobiomeNotebooks), a genome-scale metabolic model of Parabacteroides merdae ATCC 43184. It holds 7 reactions and 6 genes.
The model file names no subsystems; reactions are grouped by the subsystem or pathway that their identifiers have in BiGG, VMH, KEGG or MetaCyc, so a group may be only a fragment of its pathway.

reaction | equation | compartment | EC | gene rule | PMID
Biotin:CoA ligase (AMP-forming) | ATP + BIOT => PPi + Biotinyl-5-AMP | cytosol | 6.2.1.11, 6.3.4.10, 6.3.4.11 | JJMMAK_13025 | -
Biotinyl-5'-AMP:apo-[carboxylase] ligase (AMP-forming) | Biotinyl-5-AMP + Apo-[carboxylase] <=> AMP + H+ + Holo-[carboxylase] | cytosol | 6.3.4.10, 6.3.4.11, 6.3.4.15 | JJMMAK_13025 | -
6-Carboxyhexanoyl-CoA:L-alanine C-carboxyhexanoyltransferase (decarboxylating) | L-Alanine + H+ + Pimeloyl-CoA => CoA + CO2 + 8-Amino-7-oxononanoate | cytosol | 2.3.1.47 | JJMMAK_00765 or JJMMAK_01680 | -
S-Adenosyl-L-methionine:8-amino-7-oxononanoate aminotransferase | S-Adenosyl-L-methionine + 8-Amino-7-oxononanoate <=> 7-8-Diaminononanoate + S-Adenosyl-4-methylthio-2-oxobutanoate | cytosol | 2.6.1.62 | JJMMAK_00770 | -
7,8-Diaminononanoate:carbon-dioxide cyclo-ligase | ATP + CO2 + 7-8-Diaminononanoate => ADP + Phosphate + 3 H+ + Dethiobiotin | cytosol | 6.3.3.3 | JJMMAK_00750 | -
pimelyl-[acyl-carrier protein] methyl ester hydrolase | H2O + O-[S-(6-methoxycarbonylhexanoyl)pantetheine-4'-phosphoryl]-L-serine(1-) residue <=> Methanol + 7-Hydroxy-7-oxoheptanoyl-[acyl-carrier protein] | cytosol | 3.1.1.85 | JJMMAK_00760 | -
RXN-11484 | L-Alanine + H+ + 7-Hydroxy-7-oxoheptanoyl-[acyl-carrier protein] => CO2 + 8-Amino-7-oxononanoate + ACP | cytosol | 2.3.1.47 | JJMMAK_00765 or JJMMAK_01680 | -

Genes: JJMMAK_13025, JJMMAK_00770, JJMMAK_00750, JJMMAK_00765, JJMMAK_01680, JJMMAK_00760